ABA precursors in Arabidopsis thaliana
Subsystem of Model Exported from COBRA Toolbox (emilpaulitz/PCM), a genome-scale metabolic model of Arabidopsis thaliana. It holds 5 reactions and 3 genes.

- Violaxanthin <=> neoxanthin in the chloroplast. violaxanthin-neoxanthin isomerase (epoxide-opening) (EC 5.3.99.9), no gene assigned.
- neoxanthin <=> 9'-cis-Neoxanthin in the chloroplast. rxn04758 (EC 1.14.15.24), encoded by BETA-OHASE 1 [At4g25700] or BETA-OHASE 2 [At5g52570].
- O2, oxygen + 9'-cis-Neoxanthin <=> Xanthoxin + C25-Allenic-apo-aldehyde in the chloroplast. 9'-cis-Neoxanthin:9-cis-epoxycarotenoid dioxygenase (EC 1.13.11.51), encoded by NCED3 [At3g14440].
- Xanthoxin [chloroplast] => Xanthoxin [cytosol]. Xanthoxin transporter, precursor for ABA production, no gene assigned. 10.1073/pnas.2502160122
Boundary reactions, chloroplast, leaves the system: C25-Allenic-apo-aldehyde.

Genes: BETA-OHASE 1, BETA-OHASE 2, NCED3